L-glutamate biosynthesis I in an organism or community that the file does not name
Subsystem of bin1 (pavan-kumar-s/community_modelling), a genome-scale metabolic model of an organism or community that the file does not name. It holds 3 reactions and 10 genes.

1. L-Glutamine amidohydrolase, EC 6.3.5.5, 2.7.2.9
   H2O + L-Glutamine → NH3 + L-Glutamate  (cytosol)
   Genes: NODE_1_317773_317186 and (NODE_1_1198876_1197953 or NODE_3_456940_455279) and NODE_5_188441_191656 and NODE_5_187275_188420

2. L-Glutamate:NADP+ oxidoreductase (deaminating), EC 1.4.1.4
   H2O + L-Glutamate + NADP ⇌ H+ + NH3 + 2-Oxoglutarate + NADPH  (cytosol)
   Genes: (NODE_1_1396547_1395180 or NODE_17_34220_32871 or NODE_2_740639_742054) and NODE_1_606118_604778 and NODE_2_736169_740626

3. D-Glutamine amidohydrolase, EC 3.5.1.38, 3.5.1.2
   H2O + D-Glutamine → NH3 + D-Glutamate  (cytosol)
   Genes: NODE_1_317773_317186 and (NODE_1_1198876_1197953 or NODE_3_456940_455279)

Genes: NODE_1_1396547_1395180, NODE_17_34220_32871, NODE_2_740639_742054, NODE_1_606118_604778, NODE_2_736169_740626, NODE_1_317773_317186, NODE_1_1198876_1197953, NODE_3_456940_455279, NODE_5_188441_191656, NODE_5_187275_188420